Pyridoxin (Vitamin B6) Biosynthesis in Acinetobacter baumannii ATCC 17978
Subsystem of Acinetobacter_baumannii_ATCC_17978_SEED_model (yw595/SEED), a genome-scale metabolic model of Acinetobacter baumannii ATCC 17978. It holds 7 reactions and 6 genes.

1. D-erythrose 4-phosphate:NAD+ oxidoreductase, EC 1.2.1.72
   H2O + NAD + D-Erythrose4-phosphate <=> NADH + 2 H+ + 4-Phosphoerythronate  (cytosol)
   Genes: peg.1218

2. 4-phospho-D-erythronate:NAD+ 2-oxidoreductase, EC 1.1.1.290
   NAD + 4-Phosphoerythronate <=> NADH + H+ + 2-Oxo-3-hydroxy-4-phosphobutanoate  (cytosol)
   Genes: peg.2741

3. O-Phospho-4-hydroxy-L-threonine:2-oxoglutarate aminotransferase, EC 2.6.1.52
   2-Oxoglutarate + 4-(Phosphonooxy)-threonine <=> L-Glutamate + 2-Oxo-3-hydroxy-4-phosphobutanoate  (cytosol)
   Genes: peg.2720

4. pyridoxine 5'-phosphate synthase, EC 2.6.99.2
   1-deoxy-D-xylulose5-phosphate + 3-Amino-2-oxopropyl phosphate => 2 H2O + Phosphate + 2 H+ + Pyridoxine phosphate  (cytosol)
   Genes: peg.2619

5. Pyridoxine 5-phosphate:oxygen oxidoreductase (deaminating), EC 1.4.3.5
   O2 + Pyridoxine phosphate => Pyridoxal phosphate + H2O2  (cytosol)
   Genes: peg.3419

6. Pyridoxamine-5'-phosphate:oxygen oxidoreductase (deaminating), EC 1.4.3.5
   H2O + O2 + Pyridoxamine phosphate => NH3 + Pyridoxal phosphate + H2O2  (cytosol)
   Genes: peg.3419

7. NAD-dependent threonine 4-phosphate dehydrogenase, EC 1.1.1.262
   NAD + 4-(Phosphonooxy)-threonine <=> NADH + H+ + 2-Amino-3-oxo-4-phosphonooxybutyrate  (cytosol)
   Genes: peg.3110

Genes: peg.1218, peg.3419, peg.2720, peg.2619, peg.3110, peg.2741